GCA_006742065.1 (dienerlab/2026_strain_course): 3-chlorocatechol degradation I (ortho)
Organism: an organism or community that the file does not name
3 reactions and 1 gene.

1. 3-oxoadipate:NAD+ oxidoreductase, EC 1.3.1.32
   H+ + NADH + Maleylacetate => NAD + 3-Oxoadipate  (cytosol)
   Genes: AP019716_1_2358

2. 3-oxoadipate:NADP+ oxidoreductase, EC 1.3.1.32
   H+ + NADPH + Maleylacetate => NADP + 3-Oxoadipate  (cytosol)
   Genes: AP019716_1_2358

3. maleylacetate reductase, EC 1.3.1.32
   H+ + NADH + 5-Methylmaleylacetate => NAD + 2-Methyl-3-oxoadipate  (cytosol)
   Genes: AP019716_1_2358